One subsystem of all_models_refined (auz107/DS_Lab), a genome-scale metabolic model of Rhizobium etli: 3 reactions and 4 genes.
The model file names no subsystems; reactions are grouped by the subsystem or pathway that their identifiers have in BiGG, VMH, KEGG or MetaCyc, so a group may be only a fragment of its pathway.

reaction | equation | compartment | EC | gene rule | PMID
L-threonine dehydrogenase | NAD+ + thr-L → H+ + NADH + L-2-Amino-3-oxobutanoate | cytosol | 1.1.1.103 | RHE_CH02951 | -
glycine C-acetyltransferase | Glycine + Acetyl-CoA ⇌ CoA + L-2-Amino-3-oxobutanoate | cytosol | 2.3.1.29, 2.3.1.37 | RHE_PF00489 or RHE_CH02952 | -
phosphoserine phosphatase (L-serine) | H2O + pser-L → Phosphate + ser-L | cytosol | 3.1.3.3 | RHE_CH02794 | -

Subsystem: Glycine and Serine Metabolism